Path2Models BMID000000140370: Sulfur metabolism
Organism: Starkeya novella (strain ATCC 8093 / DSM 506 / CCM 1077 / IAM 12100 / NBRC 12443 / NCIB 9113)
14 reactions and 28 genes.
The model assigns no subsystems; reactions are grouped by the KEGG pathway of their KEGG reaction, so a group may be only a fragment of its pathway. Arrows are two-way because the pipeline did not curate directions.

1. O3-acetyl-L-serine:hydrogen-sulfide 2-amino-2-carboxyethyltransferase (MNXR30965_i), EC 2.5.1.47, 2.5.1.49, 2.5.1.65, 4.2.99.8
   acetate + L-cysteine zwitterion <-> O-acetyl-L-serine zwitterion + hydrogen sulfide  (intracellular)
   Genes: Snov_0299 or Snov_1403 or Snov_2003 or Snov_2622 or Snov_2887 or MetaCyc_GCS4_304_MONOMER or MetaCyc_GCS4_2029_MONOMER

2. acetyl-CoA:L-serine O-acetyltransferase (MNXR4808_i), EC 2.3.1.30
   CoA + O-acetyl-L-serine zwitterion <-> acetyl-CoA(4-) + L-serine  (intracellular)
   Genes: Snov_2025 or MetaCyc_GCS4_2051_MONOMER

3. O4-succinyl-L-homoserine:hydrogen sulfide S-(3-amino-3-carboxypropyl)transferase (MNXR32404_i), EC 2.5.1.-, 2.5.1.48, 4.2.99.9
   O-succinyl-L-homoserinate(1-) + hydrogen sulfide <-> homocysteine zwitterion + succinate(2-)  (intracellular)
   Genes: Snov_4486

4. hydrogen-sulfide:NADP+ oxidoreductase (MNXR32737_i), EC 1.8.1.2, 1.8.2.2
   3 H2O + 3 NADP(+) + hydrogen sulfide <-> 3 H(+) + 3 NADPH + HSO(3)(-)  (intracellular)
   Genes: Snov_0405 or Snov_1167 or Snov_3282 or MetaCyc_GCS4_2580_MONOMER

5. adenosine 3',5'-bisphosphate,sulfite:oxidized-thioredoxin oxidoreductase (3'-phosphoadenosine-5'-phosphosulfate -forming) (MNXR4102_i), EC 1.8.4.8
   H(+) + thioredoxin disulfide + adenosine 3',5'-bisphosphate + HSO(3)(-) <-> thioredoxin + 3'-phosphoadenosine-5'-phosphosulfate  (intracellular)
   Genes: Snov_3284 or MetaCyc_GCS4_2580_MONOMER or MetaCyc_GCS4_3321_MONOMER or MetaCyc_GCS4_3325_MONOMER

6. ATP:adenylylsulfate 3'-phosphotransferase (MNXR513_i), EC 2.7.1.25
   H(+) + 3'-phosphoadenosine-5'-phosphosulfate + ADP <-> adenosine 5'-phosphosulfate + ATP  (intracellular)
   Genes: Snov_3279 or Snov_2593 or MetaCyc_GCS4_3320_MONOMER

7. ATP:sulfate adenylyltransferase (MNXR4764_i), EC 2.7.7.4
   H(+) + ATP + sulfate <-> diphosphate(3-) + adenosine 5'-phosphosulfate  (intracellular)
   Genes: Snov_3279 or Snov_3280 or MetaCyc_GCS4_3320_MONOMER

8. 3'-Phospho-5'-adenylyl sulfate 3'-phosphohydrolase (MNXR966_i), EC 3.1.3.7
   H2O + 3'-phosphoadenosine-5'-phosphosulfate <-> adenosine 5'-phosphosulfate + phosphate  (intracellular)
   Genes: Snov_2593 or Snov_3279

9. ADP:sulfate adenylyltransferase (MNXR4859_i), EC 2.7.7.5
   H(+) + sulfate + ADP <-> adenosine 5'-phosphosulfate + phosphate  (intracellular)
   Genes: Snov_3279 or Snov_3280

10. Adenylylsulfate sulfohydrolase (MNXR5457_i), EC 3.6.2.1
   H2O + adenosine 5'-phosphosulfate <-> 2 H(+) + AMP + sulfate  (intracellular)
   Genes: Snov_3279 or Snov_3280

11. Hydrogen-sulfide:ferredoxin oxidoreductase (MNXR56739_i), EC 1.8.7.1
   8 H(+) + 3 reduced ferredoxin + HSO(3)(-) <-> 3 oxidized ferredoxin + 3 H2O + hydrogen sulfide  (intracellular)
   Genes: Snov_0405 or Snov_1167 or Snov_3282 or MetaCyc_GCS4_2580_MONOMER

12. hydrogen-sulfide:acceptor oxidoreductase (MNXR56720_i), EC 1.8.99.1
   3 H2O + hydrogen sulfide + an oxidized electron acceptor <-> 6 H(+) + AH2 + HSO(3)(-)  (intracellular)
   Genes: Snov_0405 or Snov_1167 or Snov_3282 or MetaCyc_GCS4_2580_MONOMER

13. thiosulfate:cyanide sulfurtranserase (MNXR1326_i), EC 2.8.1.1
   H(+) + hydrogen cyanide + trioxidosulfanidosulfate(1-) <-> H(+) + isothiocyanic acid + HSO(3)(-)  (intracellular)
   Genes: MetaCyc_GCS4_942_MONOMER or MetaCyc_GCS4_1049_MONOMER or MetaCyc_GCS4_1412_MONOMER or MetaCyc_GCS4_1612_MONOMER

14. alkanesulfonate, reduced-FMN:oxygen oxidoreductase (MNXR60372_i), EC 1.14.14.5
   2 H(+) + H2O + aldehyde + flavin mononucleotide + HSO(3)(-) <-> FMNH2 + dioxygen + an alkanesulfonate  (intracellular)
   Genes: MetaCyc_GCS4_858_MONOMER or MetaCyc_GCS4_867_MONOMER or MetaCyc_GCS4_879_MONOMER

Genes: Snov_3279, Snov_3280, MetaCyc_GCS4_3320_MONOMER, Snov_2593, Snov_4486, Snov_0299, Snov_1403, Snov_2003, Snov_2622, Snov_2887, MetaCyc_GCS4_304_MONOMER, MetaCyc_GCS4_2029_MONOMER, Snov_2025, MetaCyc_GCS4_2051_MONOMER, Snov_3284, MetaCyc_GCS4_2580_MONOMER, MetaCyc_GCS4_3321_MONOMER, MetaCyc_GCS4_3325_MONOMER, Snov_0405, Snov_1167, Snov_3282, MetaCyc_GCS4_942_MONOMER, MetaCyc_GCS4_1049_MONOMER, MetaCyc_GCS4_1412_MONOMER, MetaCyc_GCS4_1612_MONOMER, MetaCyc_GCS4_858_MONOMER, MetaCyc_GCS4_867_MONOMER, MetaCyc_GCS4_879_MONOMER